342002.0 (lanl/friendlyNets): genome-scale metabolic model of Mycobacterium arupense
File 342002.0.xml in the GitHub repository lanl/friendlyNets.

The model has 1083 reactions, 1110 metabolites and 747 genes. Metabolites by compartment: cytosol 1044, extracellular space 66.
The model file names no subsystems; reactions are grouped by the subsystem or pathway that their identifiers have in BiGG, VMH, KEGG or MetaCyc, so a group may be only a fragment of its pathway.

Subsystems (reactions, genes):
- Reactions with no subsystem: 277, 210
- Transport: 78, 83
- Exchange and demand reactions: 69, 0
- Purine metabolism: 56, 40
- Pyrimidine metabolism: 38, 27
- Fatty acid biosynthesis: 30, 26
- Porphyrin and chlorophyll metabolism: 28, 22
- Glycine, serine and threonine metabolism: 19, 32
- Valine, leucine and isoleucine degradation: 18, 34
- Arginine and proline metabolism: 18, 19
- Phenylalanine, tyrosine and tryptophan biosynthesis: 17, 12
- Nicotinate and nicotinamide metabolism: 16, 15
- Cysteine and methionine metabolism: 15, 13
- Terpenoid backbone biosynthesis: 15, 7
- Alanine, aspartate and glutamate metabolism: 15, 25
- Fatty acid elongation: 14, 26
- Glycolysis / Gluconeogenesis: 13, 29
- Lysine biosynthesis: 13, 10
- Folate biosynthesis: 12, 7
- Fatty Acid Degradation: 12, 40
- Histidine metabolism: 11, 20
- Phenylalanine metabolism: 10, 21
- Pantothenate and CoA biosynthesis: 10, 8
- Pentose phosphate pathway: 10, 9
- Ubiquinone and other terpenoid-quinone biosynthesis: 10, 8
- Citrate cycle (TCA cycle): 9, 9
- Riboflavin metabolism: 9, 4
- Thiamine metabolism: 9, 6
- Valine, leucine and isoleucine biosynthesis: 9, 7
- One carbon pool by folate: 8, 6
- Amino sugar and nucleotide sugar metabolism: 8, 3
- Starch and sucrose metabolism: 7, 7
- Benzoate degradation: 7, 8
- Peptidoglycan biosynthesis: 7, 7
- biotin biosynthesis I: 7, 7
- Pyruvate metabolism: 6, 7
- Streptomycin biosynthesis: 6, 6
- Methane metabolism: 6, 5
- Propanoate metabolism: 6, 16
- Sulfur metabolism: 6, 10
- Glyoxylate and dicarboxylate metabolism: 6, 9
- Galactose metabolism: 6, 6
- Biotin metabolism: 6, 4
- molybdenum cofactor biosynthesis: 6, 6
- Vitamin B6 metabolism: 5, 5
- Nitrogen metabolism: 5, 7
- Glycerophospholipid metabolism: 5, 4
- Glutathione metabolism: 4, 8
- beta-Alanine metabolism: 4, 10
- Tyrosine metabolism: 4, 3
- superpathway of chorismate metabolism: 4, 2
- Fructose and mannose metabolism: 3, 3
- D-Glutamine and D-glutamate metabolism: 3, 3
- Naphthalene degradation: 3, 1
- Glycerolipid metabolism: 3, 19
- ubiquinol-8 biosynthesis (eukaryotic): 3, 0
- mevalonate pathway III (archaea): 3, 0
- Taurine and hypotaurine metabolism: 2, 2
- Inositol phosphate metabolism: 2, 1
- Carbon fixation in photosynthetic organisms: 2, 2
- Aminobenzoate degradation: 2, 2
- Pentose and glucuronate interconversions: 2, 3
- adenosylcobalamin biosynthesis II (aerobic): 2, 2
- Lysine degradation: 2, 2
- aerobic respiration I (cytochrome c): 2, 13
- Synthesis and degradation of ketone bodies: 2, 2
- long-chain fatty acid activation: 2, 12
- Lipopolysaccharide biosynthesis: 2, 2
- Tryptophan metabolism: 2, 1
- bis(guanylyl molybdenum cofactor) biosynthesis: 2, 1
- 2-aminoethylphosphonate degradation III: 2, 0
- Biosynthesis of siderophore group nonribosomal peptides: 1, 1
- Caprolactam degradation: 1, 10
- Polycyclic aromatic hydrocarbon degradation: 1, 1
- sporopollenin precursors biosynthesis: 1, 3
- Cyanoamino acid metabolism: 1, 2
- Steroid hormone biosynthesis: 1, 5
- L-lysine biosynthesis I: 1, 1
- superpathway of phospholipid biosynthesis I (bacteria): 1, 1
- superoxide radicals degradation: 1, 2
- TCA cycle VII (acetate-producers): 1, 1
- Aminoacyl-tRNA biosynthesis: 1, 1
- Dioxin degradation: 1, 1
- heterolactic fermentation: 1, 2
- ATP biosynthesis: 1, 7
- Geraniol degradation: 1, 1
- D-Alanine metabolism: 1, 1
- Butanoate metabolism: 1, 12
- vancomycin resistance I: 1, 1
- Biosynthesis of unsaturated fatty acids: 1, 3
- ophiobolin F biosynthesis: 1, 1
- enterobacterial common antigen biosynthesis: 1, 1
- pyruvate to cytochrome bo oxidase electron transfer: 1, 2
- L-valine degradation I: 1, 1
- Carbon fixation pathways in prokaryotes: 1, 2
- Styrene degradation: 1, 1
- trehalose biosynthesis I: 1, 1
- Flavonoid biosynthesis: 1, 1
- superpathway of histidine, purine, and pyrimidine biosynthesis: 1, 1
- 9-decynoate biosynthesis: 1, 1
- sedoheptulose bisphosphate bypass: 1, 1
- superpathway of purine nucleotides de novo biosynthesis II: 1, 1
- pentose phosphate pathway (oxidative branch) I: 1, 1
- thiamine diphosphate biosynthesis I (E. coli): 1, 1
- base-degraded thiamine salvage: 1, 1
- thiazole biosynthesis II (aerobic bacteria): 1, 1
- biotin biosynthesis II: 1, 1
- guanylyl molybdenum cofactor biosynthesis: 1, 1
- pyruvate fermentation to acetate and lactate I: 1, 2
- ethylmalonyl-CoA pathway: 1, 1
- methylerythritol phosphate pathway I: 1, 1
- glucosylglycerate biosynthesis I: 1, 1
- lipoate biosynthesis and incorporation III (Bacillus): 1, 1
- glycogen degradation I: 1, 1
- mycobacterial sulfolipid biosynthesis: 1, 1
- L-lysine degradation VII: 1, 0
- poly(ribitol phosphate) wall teichoic acid biosynthesis I (B. subtilis): 1, 0
- rubber biosynthesis: 1, 0
- mixed acid fermentation: 1, 0

Biomass reaction biomass: 0.00309563 glycerol teichoic acid (n=45), linked, unsubstituted + 0.0251172 Phosphatidylglycerol dioctadecanoyl + 0.00309563 Stearoyllipoteichoic acid (n=24), linked, unsubstituted + 0.00309563 Stearoyllipoteichoic acid (n=24), linked, glucose substituted + 0.00719528 Heme + 0.00719528 Putrescine + 0.0251172 Stearoylcardiolipin (B. subtilis) + 0.00719528 Spermidine + 0.00309563 Stearoyllipoteichoic acid (n=24), linked, N-acetyl-D-glucosamine + 0.00309563 glycerol teichoic acid (n=45), linked, D-ala substituted + 0.00309563 tcam + 0.00719528 Ca2+ + 0.00309563 Stearoyllipoteichoic acid (n=24), linked, D-alanine substituted + 0.00719528 Cl- + 0.00309563 glycerol teichoic acid (n=45), linked, glucose substituted + 0.0116907 dGTP + 0.00719528 S-Adenosyl-L-methionine + 0.409331 Glycine + 0.176189 L-Phenylalanine + RNA transcription + Protein biosynthesis + 0.00719528 Siroheme + 0.161028 L-Proline + 0.00719528 Calomide + 0.00719528 Mn2+ + 0.00719528 Tetrahydrofolate + 0.00719528 FAD + 0.0544956 L-Tryptophan + 0.0151845 TTP + 0.0424026 GTP + 0.11104 L-Tyrosine + 0.186842 L-Threonine + 0.267561 L-Alanine + 0.00719528 Sulfate + 0.0261242 CTP + 0.261005 L-Glutamine + 0.0251172 phosphatidylethanolamine dioctadecanoyl + 41.2914 ATP + 0.00719528 NADP + 0.056954 L-Cysteine + 0.00719528 Fe2+ + 0.00719528 BIOT + 0.193398 L-Arginine + 0.34746 L-Leucine + 0.00719528 UDP-N-acetylglucosamine + 0.00719528 CoA + 0.00719528 ACP + 0.148326 L-Aspartate + 0.00719528 TPP + 0.00719528 Mg + 0.00309563 Bactoprenyl diphosphate + 0.00719528 NAD + DNA replication + 0.261005 L-Glutamate + 0.00309563 Peptidoglycan polymer (n subunits) + 0.0151845 dATP + 0.00719528 FMN + 0.00719528 K+ + 0.216753 L-Serine + 0.00719528 GSH + 0.00719528 Zn2+ + 0.00719528 Menaquinone 8 + 0.307716 L-Valine + 0.148326 L-Asparagine + 41.257 H+ + 0.0819482 L-Histidine + 0.113498 L-Methionine + 0.0116907 dCTP + 0.00719528 Riboflavin + 0.270429 L-Isoleucine + 0.0282247 UTP + 0.00719528 5-Methyltetrahydrofolate + 0.00719528 fe3 + 0.323695 L-Lysine + 0.00719528 10-Formyltetrahydrofolate + 0.00719528 Ubiquinone-8 + 0.00719528 Co2+ + 0.00719528 Cu2+ + 0.00719528 Pyridoxal phosphate + 0.00719528 2-Demethylmenaquinone 8 => Biomass + 0.00719528 Cobinamide + 41.2498 Phosphate + 0.00719528 apo-ACP + 0.00719528 Dimethylbenzimidazole + 41.257 ADP + 0.0123825 Peptidoglycan polymer (n-1 subunits) + 45.354 H2O + 0.184897 PPi